# Carbon metabolism - Anaerocellum danielii
KEGG pathway cdan01200
Organism: Anaerocellum danielii (Prokaryotes > Bacteria > other Bacillota > Anaerocellum)
Derived from the reference map by orthology, which does not show that the pathway is active here.
Class: Pathway map

Glycolysis (Embden-Meyerhof pathway), glucose => pyruvate (module M00001, complete in this genome)
1) alpha-D-Glucose => alpha-D-Glucose 6-phosphate. ATP + alpha-D-Glucose <=> ADP + alpha-D-Glucose 6-phosphate (R01786, EC 2.7.1.2). Catalysed by glucokinase: SOJ16_000521.
2) alpha-D-Glucose 6-phosphate <=> D-Fructose 6-phosphate (R13199, EC 5.3.1.9). Catalysed by glucose/mannose-6-phosphate isomerase: SOJ16_000599.
3) D-Fructose 6-phosphate => D-Fructose 1,6-bisphosphate. ATP + D-Fructose 6-phosphate <=> ADP + D-Fructose 1,6-bisphosphate (R00756, EC 2.7.1.11). Catalysed by 6-phosphofructokinase 1: pfkA (SOJ16_001221); ATP-dependent phosphofructokinase / diphosphate-dependent phosphofructokinase: SOJ16_001822.
4) D-Fructose 1,6-bisphosphate <=> Glycerone phosphate + D-Glyceraldehyde 3-phosphate (R01068, EC 4.1.2.13). Catalysed by fructose-bisphosphate aldolase, class II: fba (SOJ16_000601), SOJ16_002183, SOJ16_002516.
5) Glycerone phosphate <=> D-Glyceraldehyde 3-phosphate. D-Glyceraldehyde 3-phosphate <=> Glycerone phosphate (R01015, EC 5.3.1.1). Catalysed by triosephosphate isomerase (TIM): tpiA (SOJ16_001363).
6) D-Glyceraldehyde 3-phosphate <=> 3-Phospho-D-glyceroyl phosphate. D-Glyceraldehyde 3-phosphate + Orthophosphate + NAD+ <=> 3-Phospho-D-glyceroyl phosphate + NADH + H+ (R01061, EC 1.2.1.12). Catalysed by glyceraldehyde 3-phosphate dehydrogenase (phosphorylating): gap (SOJ16_001364).
7) 3-Phospho-D-glyceroyl phosphate <=> 3-Phospho-D-glycerate. ATP + 3-Phospho-D-glycerate <=> ADP + 3-Phospho-D-glyceroyl phosphate (R01512, EC 2.7.2.3). Catalysed by phosphoglycerate kinase: tpiA.
8) 3-Phospho-D-glycerate <=> 2-Phospho-D-glycerate. 2-Phospho-D-glycerate <=> 3-Phospho-D-glycerate (R01518, EC 5.4.2.12). Catalysed by 2,3-bisphosphoglycerate-independent phosphoglycerate mutase: gpmI (SOJ16_001362).
9) 2-Phospho-D-glycerate <=> Phosphoenolpyruvate. 2-Phospho-D-glycerate <=> Phosphoenolpyruvate + H2O (R00658, EC 4.2.1.11). Catalysed by enolase 1/2/3: eno (SOJ16_001361).
10) Phosphoenolpyruvate => Pyruvate. ATP + Pyruvate <=> ADP + Phosphoenolpyruvate (R00200, EC 2.7.1.40). Catalysed by pyruvate kinase: pyk (SOJ16_001222).

Citrate cycle, first carbon oxidation, oxaloacetate => 2-oxoglutarate (module M00010, complete in this genome)
1) Oxaloacetate + Acetyl-CoA <=> Citrate. Citrate + CoA <=> Acetyl-CoA + H2O + Oxaloacetate (R00351, EC 2.3.3.3). Catalysed by citrate (Re)-synthase: SOJ16_000470, SOJ16_000485, SOJ16_002340.
2) Citrate => Isocitrate. Citrate <=> cis-Aconitate + H2O (R01325, EC 4.2.1.3). Catalysed by aconitate hydratase A / 2-methylisocitrate dehydratase: SOJ16_000489. Then: Isocitrate <=> cis-Aconitate + H2O (R01900, EC 4.2.1.3). Catalysed by aconitate hydratase A / 2-methylisocitrate dehydratase: SOJ16_000489. Alternatively: Citrate <=> Isocitrate (R01324, EC 4.2.1.3). Catalysed by aconitate hydratase A / 2-methylisocitrate dehydratase: SOJ16_000489.
3) Isocitrate <=> 2-Oxoglutarate. Isocitrate + NAD+ <=> 2-Oxoglutarate + CO2 + NADH + H+ (R00709, EC 1.1.1.41). Catalysed by isocitrate dehydrogenase (NAD+): SOJ16_000490.

Cysteine biosynthesis, serine => cysteine (module M00021, complete in this genome)
1) L-Serine => O-Acetyl-L-serine. L-Serine + Acetyl-CoA <=> O-Acetyl-L-serine + CoA (R00586, EC 2.3.1.30). Catalysed by serine O-acetyltransferase: epsC (SOJ16_002362).
2) O-Acetyl-L-serine + Hydrogen sulfide => L-Cysteine. O-Acetyl-L-serine + Hydrogen sulfide <=> L-Cysteine + Acetate (R00897, EC 2.5.1.47). Catalysed by cysteine synthase: cysK (SOJ16_001113), cysK (SOJ16_001582).

Phosphate acetyltransferase-acetate kinase pathway, acetyl-CoA => acetate (module M00579, complete in this genome)
1) Acetyl-CoA <=> Acetyl phosphate. Acetyl-CoA + Orthophosphate <=> CoA + Acetyl phosphate (R00230, EC 2.3.1.8). Catalysed by phosphate acetyltransferase: pta (SOJ16_001459).
2) Acetyl phosphate <=> Acetate. ATP + Acetate <=> ADP + Acetyl phosphate (R00315, EC 2.7.2.1). Catalysed by acetate kinase: SOJ16_001458.

Reductive pentose phosphate cycle (Calvin cycle) (module M00165, partly present)
1) CO2 + D-Ribulose 1,5-bisphosphate => 3-Phospho-D-glycerate. Reaction R00024. No gene is listed for this step.
2) 3-Phospho-D-glycerate <=> 3-Phospho-D-glyceroyl phosphate. Reaction R01512 (tpiA), as in step 7 of module M00001.
3) 3-Phospho-D-glyceroyl phosphate <=> D-Glyceraldehyde 3-phosphate. Reaction R01061 (gap), as in step 6 of module M00001.
4) D-Glyceraldehyde 3-phosphate <=> Glycerone phosphate. Reaction R01015 (tpiA), as in step 5 of module M00001.
5) D-Glyceraldehyde 3-phosphate + Glycerone phosphate <=> D-Fructose 1,6-bisphosphate. Reaction R01068 (fba, SOJ16_002183, SOJ16_002516), as in step 4 of module M00001.
6) D-Fructose 1,6-bisphosphate => D-Fructose 6-phosphate. Reaction R00762. No gene is listed for this step.
7) D-Fructose 6-phosphate + D-Glyceraldehyde 3-phosphate <=> D-Erythrose 4-phosphate + D-Xylulose 5-phosphate (R01067, EC 2.2.1.1). Catalysed by transketolase: SOJ16_002159, SOJ16_002160, SOJ16_002456.
8) D-Erythrose 4-phosphate + Glycerone phosphate => Sedoheptulose 1,7-bisphosphate. Sedoheptulose 1,7-bisphosphate <=> Glycerone phosphate + D-Erythrose 4-phosphate (R01829, EC 4.1.2.13). Catalysed by fructose-bisphosphate aldolase, class II: fba, SOJ16_002183, SOJ16_002516.
9) From the product of step 7: D-Erythrose 4-phosphate + D-Fructose 6-phosphate <=> Sedoheptulose 7-phosphate + D-Glyceraldehyde 3-phosphate. Sedoheptulose 7-phosphate + D-Glyceraldehyde 3-phosphate <=> D-Erythrose 4-phosphate + D-Fructose 6-phosphate (R08575, EC 2.2.1.2). Catalysed by transaldolase: fsa (SOJ16_001450).
10) From the product of step 8: Sedoheptulose 1,7-bisphosphate => Sedoheptulose 7-phosphate. Reaction R01845. No gene is listed for this step.
11) Sedoheptulose 7-phosphate + D-Glyceraldehyde 3-phosphate <=> D-Ribose 5-phosphate + D-Xylulose 5-phosphate (R01641, EC 2.2.1.1). Catalysed by transketolase: SOJ16_002159, SOJ16_002160, SOJ16_002456.
12) D-Ribose 5-phosphate <=> D-Ribulose 5-phosphate (R01056, EC 5.3.1.6). Catalysed by ribose 5-phosphate isomerase B: rpiB (SOJ16_000614).
13) From the product of step 11: D-Xylulose 5-phosphate <=> D-Ribulose 5-phosphate. Reaction R01529. No gene is listed for this step.
14) D-Ribulose 5-phosphate => D-Ribulose 1,5-bisphosphate. Reaction R01523. No gene is listed for this step.

Semi-phosphorylative Entner-Doudoroff pathway, gluconate => glycerate-3P (module M00308, partly present)
1) D-Gluconic acid => 2-Dehydro-3-deoxy-D-gluconate. Reaction R01538. No gene is listed for this step.
2) 2-Dehydro-3-deoxy-D-gluconate => 2-Dehydro-3-deoxy-6-phospho-D-gluconate. ATP + 2-Dehydro-3-deoxy-D-gluconate <=> ADP + 2-Dehydro-3-deoxy-6-phospho-D-gluconate (R01541, EC 2.7.1.45). Catalysed by 2-dehydro-3-deoxygluconokinase: SOJ16_002511.
3) 2-Dehydro-3-deoxy-6-phospho-D-gluconate <=> D-Glyceraldehyde 3-phosphate + Pyruvate (R05605, EC 4.1.2.14). Catalysed by 2-dehydro-3-deoxyphosphogluconate aldolase / (4S)-4-hydroxy-2-oxoglutarate aldolase: SOJ16_002512.
4) D-Glyceraldehyde 3-phosphate <=> 3-Phospho-D-glyceroyl phosphate. Reaction R01061 (gap), as in step 6 of module M00001.
5) 3-Phospho-D-glyceroyl phosphate <=> 3-Phospho-D-glycerate. Reaction R01512 (tpiA), as in step 7 of module M00001.

Serine biosynthesis, glycerate-3P => serine (module M00020, partly present)
1) 3-Phospho-D-glycerate => 3-Phosphonooxypyruvate. 3-Phospho-D-glycerate + NAD+ <=> 3-Phosphonooxypyruvate + NADH + H+ (R01513, EC 1.1.1.95). Catalysed by D-3-phosphoglycerate dehydrogenase / 2-oxoglutarate reductase: serA (SOJ16_002240).
2) 3-Phosphonooxypyruvate => O-Phospho-L-serine. Reaction R04173. No gene is listed for this step.
3) O-Phospho-L-serine => L-Serine. O-Phospho-L-serine + H2O <=> L-Serine + Orthophosphate (R00582, EC 3.1.3.3). Catalysed by phosphoserine phosphatase: SOJ16_001279.

Further reactions
  Fumarate <=> (S)-Malate. (S)-Malate <=> Fumarate + H2O (R01082, EC 4.2.1.2). Catalysed by fumarate hydratase subunit beta: SOJ16_000462.
  Acetyl-CoA <=> Pyruvate. 2 Reduced ferredoxin + Acetyl-CoA + CO2 + 2 H+ <=> 2 Oxidized ferredoxin + Pyruvate + CoA (R01196, EC 1.2.7.1, 1.2.7.11). Catalysed by pyruvate ferredoxin oxidoreductase alpha subunit: porA (SOJ16_000875), SOJ16_001691; pyruvate ferredoxin oxidoreductase beta subunit: SOJ16_000876; pyruvate ferredoxin oxidoreductase delta subunit: SOJ16_000874; pyruvate ferredoxin oxidoreductase gamma subunit: SOJ16_000873, SOJ16_001692; 2-oxoglutarate/2-oxoacid ferredoxin oxidoreductase subunit alpha: SOJ16_001048; 2-oxoglutarate/2-oxoacid ferredoxin oxidoreductase subunit beta: SOJ16_001049.
  Pyruvate => Phosphoenolpyruvate. ATP + Pyruvate + Orthophosphate <=> AMP + Phosphoenolpyruvate + Diphosphate (R00206, EC 2.7.9.1). Catalysed by pyruvate, orthophosphate dikinase: ppdK (SOJ16_001366).
  Succinyl-CoA <=> 2-Oxoglutarate. 2 Reduced ferredoxin + Succinyl-CoA + CO2 + 2 H+ <=> 2 Oxidized ferredoxin + 2-Oxoglutarate + CoA (R01197, EC 1.2.7.11, 1.2.7.3). Catalysed by 2-oxoglutarate/2-oxoacid ferredoxin oxidoreductase subunit alpha: SOJ16_001048; 2-oxoglutarate/2-oxoacid ferredoxin oxidoreductase subunit beta: SOJ16_001049; 2-oxoglutarate ferredoxin oxidoreductase subunit delta: SOJ16_001047; 2-oxoglutarate ferredoxin oxidoreductase subunit gamma: SOJ16_001050.
  Glycine => L-Serine. 5,10-Methylenetetrahydrofolate + Glycine + H2O <=> Tetrahydrofolate + L-Serine (R00945, EC 2.1.2.1). Catalysed by glycine hydroxymethyltransferase: glyA (SOJ16_001012).
  Glycine => Ammonia. Glycine + Tetrahydrofolate + NAD+ <=> 5,10-Methylenetetrahydrofolate + Ammonia + CO2 + NADH + H+ (R01221, EC 1.4.1.27). Catalysed by dihydrolipoyl dehydrogenase: SOJ16_000691.
  (S)-Malate <=> Pyruvate. (S)-Malate + NAD+ <=> Pyruvate + CO2 + NADH + H+ (R00214, EC 1.1.1.38). Catalysed by malate dehydrogenase (oxaloacetate-decarboxylating): SOJ16_001014.
  CO2 <=> Formylmethanofuran. Formylmethanofuran + 2 Oxidized ferredoxin + H2O <=> Methanofuran + 2 Reduced ferredoxin + CO2 + 2 H+ (R03015, EC 1.2.7.12). Catalysed by formylmethanofuran dehydrogenase subunit E: SOJ16_000275.
  CO2 <=> CO. CO + H2O + 2 Oxidized ferredoxin <=> CO2 + 2 Reduced ferredoxin + 2 H+ (R07157, EC 1.2.7.4). Catalysed by anaerobic carbon-monoxide dehydrogenase iron sulfur subunit: SOJ16_000814, SOJ16_002493; anaerobic carbon-monoxide dehydrogenase catalytic subunit: cooS (SOJ16_002586).
  Formate + Tetrahydrofolate => 10-Formyltetrahydrofolate. Tetrahydrofolate + Formate + ATP <=> ADP + Orthophosphate + 10-Formyltetrahydrofolate (R00943, EC 6.3.4.3). Catalysed by formate--tetrahydrofolate ligase: SOJ16_002327.
  10-Formyltetrahydrofolate => 5,10-Methenyltetrahydrofolate. 5,10-Methenyltetrahydrofolate + H2O <=> 10-Formyltetrahydrofolate + H+ (R01655, EC 3.5.4.9). Catalysed by methylenetetrahydrofolate dehydrogenase (NADP+) / methenyltetrahydrofolate cyclohydrolase: folD (SOJ16_000945).
  5,10-Methenyltetrahydrofolate => 5,10-Methylenetetrahydrofolate. 5,10-Methylenetetrahydrofolate + NADP+ <=> 5,10-Methenyltetrahydrofolate + NADPH (R01220, EC 1.5.1.5). Catalysed by methylenetetrahydrofolate dehydrogenase (NADP+) / methenyltetrahydrofolate cyclohydrolase: folD.
  Fumarate <=> Succinate. Fumarate + Coenzyme M + Coenzyme B <=> Succinate + Coenzyme M 7-mercaptoheptanoylthreonine-phosphate heterodisulfide (R10660, EC 1.3.4.1). Catalysed by fumarate reductase (CoM/CoB) subunit A: SOJ16_002198.
  Dihydrolipoylprotein => Lipoylprotein. Dihydrolipoylprotein + NAD+ <=> Lipoylprotein + NADH + H+ (R03815, EC 1.8.1.4). Catalysed by dihydrolipoyl dehydrogenase: SOJ16_000691.
  D-Ribose 5-phosphate <=> 5-Phospho-alpha-D-ribose 1-diphosphate. ATP + D-Ribose 5-phosphate <=> AMP + 5-Phospho-alpha-D-ribose 1-diphosphate (R01049, EC 2.7.6.1). Catalysed by ribose-phosphate pyrophosphokinase: SOJ16_000618.
  (Z)-But-2-ene-1,2,3-tricarboxylate <=> (2S,3R)-3-Hydroxybutane-1,2,3-tricarboxylate. (2S,3R)-3-Hydroxybutane-1,2,3-tricarboxylate <=> (Z)-But-2-ene-1,2,3-tricarboxylate + H2O (R04425, EC 4.2.1.99). Catalysed by aconitate hydratase A / 2-methylisocitrate dehydratase: SOJ16_000489.
  D-Glyceraldehyde => D-Glycerate. D-Glyceraldehyde + H2O + Oxidized ferredoxin <=> D-Glycerate + H+ + Reduced ferredoxin (R08571, EC 1.2.7.5). Catalysed by aldehyde:ferredoxin oxidoreductase: SOJ16_000815.
  Pyruvate => Acetyl-CoA. Pyruvate + CoA + NAD+ <=> Acetyl-CoA + CO2 + NADH + H+ (R00209, EC 1.2.1.104). Catalysed by dihydrolipoyl dehydrogenase: SOJ16_000691; pyruvate dehydrogenase E2 component (dihydrolipoyllysine-residue acetyltransferase): SOJ16_000689.
  2-Oxoglutarate => Succinyl-CoA. 2-Oxoglutarate + CoA + NAD+ <=> Succinyl-CoA + CO2 + NADH + H+ (R08549, EC 1.2.1.105). Catalysed by dihydrolipoyl dehydrogenase: SOJ16_000691.
  alpha-D-Glucose 6-phosphate <=> beta-D-Fructose 6-phosphate (R02740, EC 5.3.1.9). Catalysed by glucose/mannose-6-phosphate isomerase: SOJ16_000599.
  Formylmethanofuran => Formate. Formylmethanofuran + H2O <=> Formate + Methanofuran (R08060, EC 1.2.7.12). Catalysed by formylmethanofuran dehydrogenase subunit E: SOJ16_000275.

Modules complete in this genome
  Cysteine biosynthesis, serine => cysteine (M00021)
  Citrate cycle, first carbon oxidation, oxaloacetate => 2-oxoglutarate (M00010)
  Glycolysis, core module involving three-carbon compounds (M00002)
  PRPP biosynthesis, ribose-5P => PRPP (M00005)
  Glycolysis (Embden-Meyerhof pathway), glucose => pyruvate (M00001)
  Phosphate acetyltransferase-acetate kinase pathway, acetyl-CoA => acetate (M00579)
  Pyruvate oxidation, pyruvate => acetyl-CoA (M00307)
